beta-Lactam resistance - Pseudomonas aeruginosa NCGM 1900
KEGG pathway paeb01501
Organism: Pseudomonas aeruginosa NCGM 1900 (Prokaryotes > Bacteria > other Gammaproteobacteria > Pseudomonas)
Genes are placed on KEGG's reference pathway by orthology. The organism may not use every step.
Class: Human Diseases > Drug resistance: antimicrobial

[Interactions and regulation (reference wiring, genes placed by orthology)]
UDPMurNAc(oyl-L-Ala-D-gamma-Glu-L-Lys-D-Ala-D-Ala) inhibits ampR.
Colistin (INN)/Polymyxin B (INN) indirectly activates NCGM1900_4702 [parS].
NCGM1900_4702 [parS] activates NCGM1900_4701 [parR] by phosphorylation.
NCGM1900_4701 [parR] represses expression of opdB/NCGM1900_0182 [oprD]/NCGM1900_1757 [oprD].
NCGM1900_4701 [parR] induces expression of NCGM1900_4467 [mexX] and amrB.
opdB/NCGM1900_0182 [oprD]/NCGM1900_1757 [oprD] activates beta-Lactam antibiotics.
beta-Lactam antibiotics inhibits ponA, pbpA, ftsI/pbpC and the complex of mexB/amrB/NCGM1900_2204 [acrB] + mexA/NCGM1900_2203 [acrA]/NCGM1900_4467 [mexX] + ompK group (ompK, ompH, oprM, opmB, opmQ, opmG, NCGM1900_2433 [tolC], NCGM1900_1078 [oprM], NCGM1900_1692 [oprM]).
beta-Lactam antibiotics indirectly activates ampG.
ampG indirectly activates nagZ.
nagZ indirectly inhibits ampR.
NCGM1900_2555 [nalC] represses expression of NCGM1900_2557 [armR].
NCGM1900_2557 [armR] indirectly inhibits mexR.
mexR represses expression of mexA/NCGM1900_2203 [acrA], mexB/NCGM1900_2204 [acrB] and oprM group (oprM, opmB, opmQ, opmG, NCGM1900_1078 [oprM], NCGM1900_1692 [oprM]).
NCGM1900_6328 [rtcB] indirectly inhibits amrR.
amrR represses expression of NCGM1900_4467 [mexX] and amrB.
NCGM1900_2707 [nalD] represses expression of mexA/NCGM1900_2203 [acrA], mexB/NCGM1900_2204 [acrB] and oprM group.
ampC inhibits beta-Lactam antibiotics.
NCGM1900_6373 [blaOXA-50] inhibits beta-Lactam antibiotics.
blaIMP-34 inhibits beta-Lactam antibiotics.

[Genes]
nagZ (NCGM1900_3300): beta-hexosaminidase [K01207; EC 3.2.1.52]
mexA (NCGM1900_0433): RND multidrug efflux membrane fusion protein [K03585]
NCGM1900_2203: putative membrane fusion protein [K03585]
ftsI (NCGM1900_2248): penicillin-binding protein 3 [K03587; EC 3.4.16.4]
pbpC (NCGM1900_4258): penicillin-binding protein 3A [K03587; EC 3.4.16.4]
ponA (NCGM1900_5800): penicillin-binding protein 1A [K05366; EC 2.4.99.28, 3.4.16.4]
pbpA (NCGM1900_0960): penicillin-binding protein 2 [K05515; EC 3.4.16.4]
ampG (NCGM1900_2222): putative permease [K08218]
ompK (NCGM1900_0813): putative outer membrane protein precursor [K12340]
NCGM1900_2433: putative outer membrane protein [K12340]
ompH (NCGM1900_5722): putative outer membrane efflux protein precursor [K12340]
ampR (NCGM1900_0852): transcriptional regulator [K17850]
NCGM1900_4702: putative two-component sensor [K18072; EC 2.7.13.3]
NCGM1900_4701: putative two-component response regulator [K18073]
NCGM1900_0182: putative porin [K18093; EC 3.4.21.-]
NCGM1900_1757: OprD-like protein [K18093; EC 3.4.21.-]
opdB (NCGM1900_3798): putative porin [K18093; EC 3.4.21.-]
NCGM1900_4467: periplasmic multidrug efflux lipoprotein [K18094]
amrB (NCGM1900_4468): multidrug efflux protein [K18095]
amrR (NCGM1900_4466): putative transcriptional regulator [K18129]
NCGM1900_2555: putative transcriptional regulator [K18130]
mexR (NCGM1900_0432): multidrug resistance operon repressor [K18131]
NCGM1900_2707: TetR family transcriptional regulator [K18135]
mexB (NCGM1900_0434): RND multidrug efflux transporter [K18138]
NCGM1900_2204: multidrug efflux protein [K18138]
oprM (NCGM1900_0435): major intrinsic multiple antibiotic resistance efflux outer membrane protein [K18139]
NCGM1900_1078: putative outer membrane protein [K18139]
NCGM1900_1692: hypothetical protein [K18139]
opmB (NCGM1900_4001): putative outer membrane protein [K18139]
opmQ (NCGM1900_4138): putative outer membrane protein precursor [K18139]
opmG (NCGM1900_5936): putative outer membrane protein precursor [K18139]
NCGM1900_6328: hypothetical protein [K18148]
NCGM1900_2557: antirepressor for MexR [K18150]
blaIMP-34 (NCGM1900_1412): metallo-beta-lactamase IMP-34 [K18782; EC 3.5.2.6]
blaIMP-34 (NCGM1900_3685): metallo-beta-lactamase IMP-34 [K18782; EC 3.5.2.6]
NCGM1900_6373: putative beta-lactamase [K18973; EC 3.5.2.6]
ampC (NCGM1900_0851): beta-lactamase [K20320; EC 3.5.2.6]

[Modules complete in this genome]
Carbapenem resistance (M00851)
